One subsystem of 1703332.0 (lanl/friendlyNets), a genome-scale metabolic model of Butyribacter intestini: 3 reactions and 3 genes.
The model file names no subsystems; reactions are grouped by the subsystem or pathway that their identifiers have in BiGG, VMH, KEGG or MetaCyc, so a group may be only a fragment of its pathway.

reaction | equation | compartment | EC | gene rule | PMID
UDP-N-acetylmuramate:L-alanine ligase (ADP-forming) | UDP-MurNAc + ATP + L-Alanine => UDP-N-acetylmuramoyl-L-alanine + ADP + Phosphate + H+ | cytosol | 6.3.2.8 | WP_270467274.1 | -
UDP-N-acetylmuramoyl-L-alanine:D-glutamate ligase(ADP-forming) | D-Glutamate + ATP + UDP-N-acetylmuramoyl-L-alanine => ADP + Phosphate + H+ + UDP-N-acetylmuramoyl-L-alanyl-D-glutamate | cytosol | 6.3.2.9 | WP_055943391.1 | -
glutamate racemase | L-Glutamate <=> D-Glutamate | cytosol | 5.1.1.3 | WP_055945632.1 | -

Genes: WP_270467274.1, WP_055943391.1, WP_055945632.1

Subsystem: D-Glutamine and D-glutamate metabolism